Phospholipid Biosynthesis in Plasmodium falciparum 3D7
Subsystem of pfal_T (Chenmengpin/computational-biology), a genome-scale metabolic model of Plasmodium falciparum 3D7. It holds 96 reactions and 39 genes.

1. Choline kinase, EC 2.7.1.32
   ATP + Choline => ADP + Cholinephosphate + H+  (cytosol)
   Genes: CK

2. choline phosphate cytididyltransferase, EC 2.7.7.15
   Cholinephosphate + CTP + H+ => CDPcholine + Diphosphate  (cytosol)
   Genes: CCT

3. choline phosphotransferase (C16:0, C16:0)
   CDPcholine + diacylglycerol(plasmodium,C16:0,C16:0) => CMP + H+ + phosphatidylcholine(plasmodium,C16:0,C16:0)  (cytosol)
   Genes: CEPT

4. choline phosphotransferase (C16:0, C18:1)
   CDPcholine + diacylglycerol(plasmodium,C16:0,C18:1) => CMP + H+ + phosphatidylcholine(plasmodium,C16:0,C18:1)  (cytosol)
   Genes: CEPT

5. choline phosphotransferase (C16:0, C18:2)
   CDPcholine + diacylglycerol(plasmodium,C16:0,C18:2) => CMP + H+ + phosphatidylcholine(plasmodium,C16:0,C18:2)  (cytosol)
   Genes: CEPT

6. choline phosphotransferase (C18:1, C18:1)
   CDPcholine + diacylglycerol(plasmodium,C18:1,C18:1) => CMP + H+ + phosphatidylcholine(plasmodium,C18:1,C18:1)  (cytosol)
   Genes: CEPT

7. choline phosphotransferase (C18:1, C18:2)
   CDPcholine + diacylglycerol(plasmodium,C18:1,C18:2) => CMP + H+ + phosphatidylcholine(plasmodium,C18:1,C18:2)  (cytosol)
   Genes: CEPT

8. choline phosphotransferase (C18:2, C18:2)
   CDPcholine + diacylglycerol(plasmodium,C18:2,C18:2) => CMP + H+ + phosphatidylcholine(plasmodium,C18:2,C18:2)  (cytosol)
   Genes: CEPT

9. choline phosphotransferase (C16:0, C20:4)
   CDPcholine + diacylglycerol(plasmodium,C16:0,C20:4) => phosphatidylcholine(plasmodium,C16:0,C20:4) + CMP + H+  (cytosol)
   Genes: CEPT

10. choline phosphotransferase (C16:0, C18:0)
   CDPcholine + diacylglycerol(plasmodium,C16:0,C18:0) => phosphatidylcholine(plasmodium,C16:0,C18:0) + CMP + H+  (cytosol)
   Genes: CEPT

11. Dolichol kinase (11 subunits)
   CTP + Dolichol(11subunits) => CDP + Dolichol(11subunits)phosphate + H+  (cytosol)
   Genes: PF3D7_0109900

12. Dolichol kinase (12 subunits)
   CTP + Dolichol(12subunits) => CDP + Dolichol(12subunits)phosphate + H+  (cytosol)
   Genes: PF3D7_0109900

13. Phosphoethanolamine methyltransferase (golgi)
   3 S-Adenosyl-L-methionine + Ethanolaminephosphate => 3 S-Adenosyl-L-homocysteine + Cholinephosphate + 3 H+  (Golgi)
   Genes: PMT

14. Serine Decarboxylase
   H+ + L-Serine => CO2 + Ethanolamine  (cytosol)

15. Ethanolamine kinase, EC 2.7.1.82
   ATP + Ethanolamine => ADP + Ethanolaminephosphate + H+  (cytosol)
   Genes: EK

16. phosphoethanolamine cytidyltransferase, EC 2.7.7.14
   CTP + Ethanolaminephosphate + H+ => CDPethanolamine + Diphosphate  (cytosol)
   Genes: ECT

17. ethanolamine phosphotransferase (C16:0,C16:0)
   CDPethanolamine + diacylglycerol(plasmodium,C16:0,C16:0) => CMP + H+ + phosphatidylethanolamine(plasmodium,C16:0,C16:0)  (cytosol)
   Genes: CEPT

18. ethanolamine phosphotransferase (C16:0,C18:1)
   CDPethanolamine + diacylglycerol(plasmodium,C16:0,C18:1) => CMP + H+ + phosphatidylethanolamine(plasmodium,C16:0,C18:1)  (cytosol)
   Genes: CEPT

19. ethanolamine phosphotransferase (C16:0,C18:2)
   CDPethanolamine + diacylglycerol(plasmodium,C16:0,C18:2) => CMP + H+ + phosphatidylethanolamine(plasmodium,C16:0,C18:2)  (cytosol)
   Genes: CEPT

20. ethanolamine phosphotransferase (C18:1,C18:1)
   CDPethanolamine + diacylglycerol(plasmodium,C18:1,C18:1) => CMP + H+ + phosphatidylethanolamine(plasmodium,C18:1,C18:1)  (cytosol)
   Genes: CEPT

21. ethanolamine phosphotransferase (C18:1,C18:2)
   CDPethanolamine + diacylglycerol(plasmodium,C18:1,C18:2) => CMP + H+ + phosphatidylethanolamine(plasmodium,C18:1,C18:2)  (cytosol)
   Genes: CEPT

22. ethanolamine phosphotransferase (C18:2,C18:2)
   CDPethanolamine + diacylglycerol(plasmodium,C18:2,C18:2) => CMP + H+ + phosphatidylethanolamine(plasmodium,C18:2,C18:2)  (cytosol)
   Genes: CEPT

23. ethanolamine phosphotransferase (C20:4,C20:4)
   CDPethanolamine + diacylglycerol(plasmodium,C20:4,C20:4) => phosphatidylethanolamine(plasmodium,C20:4,C20:4) + CMP + H+  (cytosol)
   Genes: CEPT

24. Cardiolipin Synthase, mitochondria
   2 phosphatidylglycerol(plasmodium) => cardiolipin(plasmodium) + Glycerol  (mitochondria)
   Genes: CLS

25. 1-acylglycerol-3-phosphate O-acyltransferase 1 (C16:0, C16:0)
   lysophosphatidicacid(plasmodium,C16:0) + Palmitoyl-CoA(n-C16:0CoA) => CoenzymeA + phosphatidicacid(plasmodium,C16:0,C16:0)  (cytosol)
   Genes: LPAAT

26. fatty-acid--CoA ligase (tetradecanoate)
   ATP + CoenzymeA + tetradecanoate(n-C14:0) => AMP + Diphosphate + Tetradecanoyl-CoA(n-C14:0CoA)  (cytosol)
   Genes: (ACS4) or (ACS5) or (PF3D7_1477900) or (ACS1a) or (ACS9) or (ACS8) or (ACS2) or (ACS6) or (ACS10) or (ACS12) or (ACS11) or (ACS3) or (ACS7) or (PF3D7_0605900)

27. C160 fatty acid activation
   ATP + CoenzymeA + Hexadecanoate(n-C16:0) => AMP + Palmitoyl-CoA(n-C16:0CoA) + Diphosphate  (cytosol)
   Genes: (ACS4) or (ACS5) or (PF3D7_1477900) or (ACS1a) or (ACS9) or (ACS8) or (ACS2) or (ACS6) or (ACS10) or (ACS12) or (ACS11) or (ACS3) or (ACS7) or (PF3D7_0605900)

28. glycerol-3-phosphate acyltransferase (C16:0)
   Glycerol3-phosphate + Palmitoyl-CoA(n-C16:0CoA) => lysophosphatidicacid(plasmodium,C16:0) + CoenzymeA  (cytosol)
   Genes: GAT or G3PAT

29. 1-acylglycerol-3-phosphate O-acyltransferase 1 (C16:0, C18:0)
   lysophosphatidicacid(plasmodium,C16:0) + Stearoyl-CoA(n-C18:0CoA) => CoenzymeA + phosphatidicacid(plasmodium,C16:0,C18:0)  (cytosol)
   Genes: LPAAT

30. C180 fatty acid activation
   ATP + CoenzymeA + octadecanoate(n-C18:0) => AMP + Diphosphate + Stearoyl-CoA(n-C18:0CoA)  (cytosol)
   Genes: (ACS4) or (ACS5) or (PF3D7_1477900) or (ACS1a) or (ACS9) or (ACS8) or (ACS2) or (ACS6) or (ACS10) or (ACS12) or (ACS11) or (ACS3) or (ACS7) or (PF3D7_0605900)

31. 1-acylglycerol-3-phosphate O-acyltransferase 1 (C18:0, C18:0)
   lysophosphatidicacid(plasmodium,C18:0) + Stearoyl-CoA(n-C18:0CoA) => CoenzymeA + phosphatidicacid(plasmodium,C18:0,C18:0)  (cytosol)
   Genes: LPAAT

32. C181 fatty acid activation
   ATP + CoenzymeA + octadecenoate(n-C18:1) => AMP + Octadecenoyl-CoA(n-C18:1CoA) + Diphosphate  (cytosol)
   Genes: (ACS4) or (ACS5) or (PF3D7_1477900) or (ACS1a) or (ACS9) or (ACS8) or (ACS2) or (ACS6) or (ACS10) or (ACS12) or (ACS11) or (ACS3) or (ACS7) or (PF3D7_0605900)

33. 1-acylglycerol-3-phosphate O-acyltransferase 1 (C16:0, C18:1)
   lysophosphatidicacid(plasmodium,C16:0) + Octadecenoyl-CoA(n-C18:1CoA) => CoenzymeA + phosphatidicacid(plasmodium,C16:0,C18:1)  (cytosol)
   Genes: LPAAT

34. fatty-acid--CoA ligase
   ATP + CoenzymeA + linoleicacid(allcisC18:2)n-6 => AMP + linoleiccoenzymeA + Diphosphate  (cytosol)
   Genes: (ACS4) or (ACS5) or (PF3D7_1477900) or (ACS1a) or (ACS9) or (ACS8) or (ACS2) or (ACS6) or (ACS10) or (ACS12) or (ACS11) or (ACS3) or (ACS7) or (PF3D7_0605900)

35. 1-acylglycerol-3-phosphate O-acyltransferase 1 (C16:0, C18:2)
   lysophosphatidicacid(plasmodium,C16:0) + linoleiccoenzymeA => phosphatidicacid(plasmodium,C16:0,C18:2) + CoenzymeA  (cytosol)
   Genes: LPAAT

36. arachidonic acid activation
   arachidonicacid + ATP + CoenzymeA => AMP + C20:4-CoA + Diphosphate  (cytosol)
   Genes: (ACS4) or (ACS5) or (PF3D7_1477900) or (ACS1a) or (ACS9) or (ACS8) or (ACS2) or (ACS6) or (ACS10) or (ACS12) or (ACS11) or (ACS3) or (ACS7) or (PF3D7_0605900)

37. 1-acylglycerol-3-phosphate O-acyltransferase 1 (C18:0, C20:4)
   lysophosphatidicacid(plasmodium,C18:0) + C20:4-CoA => phosphatidicacid(plasmodium,C18:0,C20:4) + CoenzymeA  (cytosol)
   Genes: LPAAT

38. Long-chain-fatty-acid-CoA ligase
   octanoate n C80 + ATP + CoenzymeA => Octanoyl CoA n C80CoA + AMP + Diphosphate  (cytosol)
   Genes: (ACS4) or (ACS5) or (PF3D7_1477900) or (ACS1a) or (ACS9) or (ACS8) or (ACS2) or (ACS6) or (ACS10) or (ACS12) or (ACS11) or (ACS3) or (ACS7) or (PF3D7_0605900)

39. Long-chain-fatty-acid-CoA ligase
   Decanoate n C100 + ATP + CoenzymeA => Decanoyl CoA n C100CoA + AMP + Diphosphate  (cytosol)
   Genes: (ACS4) or (ACS5) or (PF3D7_1477900) or (ACS1a) or (ACS9) or (ACS8) or (ACS2) or (ACS6) or (ACS10) or (ACS12) or (ACS11) or (ACS3) or (ACS7) or (PF3D7_0605900)

40. Long-chain-fatty-acid-CoA ligase
   Dodecanoate n C120 + ATP + CoenzymeA => Dodecanoyl CoA n C120CoA + AMP + Diphosphate  (cytosol)
   Genes: (ACS4) or (ACS5) or (PF3D7_1477900) or (ACS1a) or (ACS9) or (ACS8) or (ACS2) or (ACS6) or (ACS10) or (ACS12) or (ACS11) or (ACS3) or (ACS7) or (PF3D7_0605900)

41. Long-chain-fatty-acid-CoA ligase
   tetradecenoate n C141 + ATP + CoenzymeA => Tetradecenoyl CoA n C141CoA + AMP + Diphosphate  (cytosol)
   Genes: (ACS4) or (ACS5) or (PF3D7_1477900) or (ACS1a) or (ACS9) or (ACS8) or (ACS2) or (ACS6) or (ACS10) or (ACS12) or (ACS11) or (ACS3) or (ACS7) or (PF3D7_0605900)

42. Long-chain-fatty-acid-CoA ligase
   Hexadecenoate n C161 + ATP + CoenzymeA => Hexadecenoyl CoA n C161CoA + AMP + Diphosphate  (cytosol)
   Genes: (ACS4) or (ACS5) or (PF3D7_1477900) or (ACS1a) or (ACS9) or (ACS8) or (ACS2) or (ACS6) or (ACS10) or (ACS12) or (ACS11) or (ACS3) or (ACS7) or (PF3D7_0605900)

43. lignoceric acid activation
   LignocericacidortetracosanoicacidC24:0 + ATP + CoenzymeA => C24:4-CoA9Z,12Z,15Z,18Z-tetracosatetraenoyl-CoA + AMP + Diphosphate  (cytosol)
   Genes: (ACS4) or (ACS5) or (PF3D7_1477900) or (ACS1a) or (ACS9) or (ACS8) or (ACS2) or (ACS6) or (ACS10) or (ACS12) or (ACS11) or (ACS3) or (ACS7) or (PF3D7_0605900)

44. phosphatidate cytidylyltransferase (C18:0,C20:4)
   phosphatidicacid(plasmodium,C18:0,C20:4) + CTP + H+ => CDPdiacylglycerol(plasmodium,C18:0,C20:4) + Diphosphate  (cytosol)
   Genes: CDS

45. Phosphatidylserine syntase (C18:0, C20:4)
   CDPdiacylglycerol(plasmodium,C18:0,C20:4) + L-Serine => CMP + H+ + phosphatidylserine(plasmodium,C18:0,C20:4)  (cytosol)
   Genes: PSS

46. 1-acylglycerol-3-phosphate O-acyltransferase 1 (C18:1,C20:4)
   lysophosphatidicacid(plasmodium,C18:1) + C20:4-CoA => phosphatidicacid(plasmodium,C18:1,C20:4) + CoenzymeA  (cytosol)
   Genes: LPAAT

47. phosphatidate cytidylyltransferase (C18:1,C20:4)
   phosphatidicacid(plasmodium,C18:1,C20:4) + CTP + H+ => CDPdiacylglycerol(plasmodium,C18:1,C20:4) + Diphosphate  (cytosol)
   Genes: CDS

48. Phosphatidylserine syntase (C18:1, C20:4)
   CDPdiacylglycerol(plasmodium,C18:1,C20:4) + L-Serine => CMP + H+ + phosphatidylserine(plasmodium,C18:1,C20:4)  (cytosol)
   Genes: PSS

49. 1-acylglycerol-3-phosphate O-acyltransferase 1 (C20:4,C20:4)
   lysophosphatidicacid(plasmodium,C20:4) + C20:4-CoA => phosphatidicacid(plasmodium,C20:4,C20:4) + CoenzymeA  (cytosol)
   Genes: LPAAT

50. phosphatidate cytidylyltransferase (C20:4,C20:4)
   phosphatidicacid(plasmodium,C20:4,C20:4) + CTP + H+ => CDPdiacylglycerol(plasmodium,C20:4,C20:4) + Diphosphate  (cytosol)
   Genes: CDS

51. Phosphatidylserine syntase (C20:4, C20:4)
   CDPdiacylglycerol(plasmodium,C20:4,C20:4) + L-Serine => CMP + H+ + phosphatidylserine(plasmodium,C20:4,C20:4)  (cytosol)
   Genes: PSS

52. Phosphatidylserine decarboxylase (C20:4, C20:4)
   H+ + phosphatidylserine(plasmodium,C20:4,C20:4) => phosphatidylethanolamine(plasmodium,C20:4,C20:4) + CO2  (cytosol)
   Genes: PSD

53. phosphatidic acid phosphatase (C20:4, C20:4)
   phosphatidicacid(plasmodium,C20:4,C20:4) + H2O => diacylglycerol(plasmodium,C20:4,C20:4) + Phosphate  (cytosol)
   Genes: PF3D7_0303200 or PAP2

54. Diacylglycerol Kinase (C20:4, C20:4)
   ATP + diacylglycerol(plasmodium,C20:4,C20:4) => phosphatidicacid(plasmodium,C20:4,C20:4) + ADP + H+  (cytosol)
   Genes: PF3D7_1471400 or DGK1

55. 1-acylglycerol-3-phosphate O-acyltransferase 1 (C16:0, C20:4)
   lysophosphatidicacid(plasmodium,C16:0) + C20:4-CoA => phosphatidicacid(plasmodium,C16:0,C20:4) + CoenzymeA  (cytosol)
   Genes: LPAAT

56. phosphatidic acid phosphatase (C16:0, C20:4)
   phosphatidicacid(plasmodium,C16:0,C20:4) + H2O => diacylglycerol(plasmodium,C16:0,C20:4) + Phosphate  (cytosol)
   Genes: PF3D7_0303200 or PAP2

57. Diacylglycerol Kinase (C16:0, C20:4)
   ATP + diacylglycerol(plasmodium,C16:0,C20:4) => phosphatidicacid(plasmodium,C16:0,C20:4) + ADP + H+  (cytosol)
   Genes: PF3D7_1471400 or DGK1

58. glycerol-3-phosphate acyltransferase (C20:4)
   C20:4-CoA + Glycerol3-phosphate => lysophosphatidicacid(plasmodium,C20:4) + CoenzymeA  (cytosol)
   Genes: GAT or G3PAT

59. phosphatidic acid phosphatase (C16:0, C18:2)
   phosphatidicacid(plasmodium,C16:0,C18:2) + H2O => diacylglycerol(plasmodium,C16:0,C18:2) + Phosphate  (cytosol)
   Genes: PF3D7_0303200 or PAP2

60. Diacylglycerol Kinase (C16:0, C18:2)
   ATP + diacylglycerol(plasmodium,C16:0,C18:2) => phosphatidicacid(plasmodium,C16:0,C18:2) + ADP + H+  (cytosol)
   Genes: PF3D7_1471400 or DGK1

61. 1-acylglycerol-3-phosphate O-acyltransferase 1 (C18:1,C18:2)
   lysophosphatidicacid(plasmodium,C18:1) + linoleiccoenzymeA => phosphatidicacid(plasmodium,C18:1,C18:2) + CoenzymeA  (cytosol)
   Genes: LPAAT

62. phosphatidic acid phosphatase (C18:1,C18:2)
   phosphatidicacid(plasmodium,C18:1,C18:2) + H2O => diacylglycerol(plasmodium,C18:1,C18:2) + Phosphate  (cytosol)
   Genes: PF3D7_0303200 or PAP2

63. Diacylglycerol Kinase (C18:1,C18:2)
   ATP + diacylglycerol(plasmodium,C18:1,C18:2) => phosphatidicacid(plasmodium,C18:1,C18:2) + ADP + H+  (cytosol)
   Genes: PF3D7_1471400 or DGK1

64. 1-acylglycerol-3-phosphate O-acyltransferase 1 (C18:2,C18:2)
   lysophosphatidicacid(plasmodium,C18:2) + linoleiccoenzymeA => phosphatidicacid(plasmodium,C18:2,C18:2) + CoenzymeA  (cytosol)
   Genes: LPAAT

65. phosphatidic acid phosphatase (C18:2, C18:2)
   phosphatidicacid(plasmodium,C18:2,C18:2) + H2O => diacylglycerol(plasmodium,C18:2,C18:2) + Phosphate  (cytosol)
   Genes: PF3D7_0303200 or PAP2

66. Diacylglycerol Kinase (C18:2,C18:2)
   ATP + diacylglycerol(plasmodium,C18:2,C18:2) => phosphatidicacid(plasmodium,C18:2,C18:2) + ADP + H+  (cytosol)
   Genes: PF3D7_1471400 or DGK1

67. glycerol-3-phosphate acyltransferase (C18:2)
   Glycerol3-phosphate + linoleiccoenzymeA => lysophosphatidicacid(plasmodium,C18:2) + CoenzymeA  (cytosol)
   Genes: GAT or G3PAT

68. phosphatidate cytidylyltransferase (C16:0, C18:1)
   CTP + H+ + phosphatidicacid(plasmodium,C16:0,C18:1) => CDPdiacylglycerol(plasmodium,C16:0,C18:1) + Diphosphate  (cytosol)
   Genes: CDS

69. phosphatidyl-CMP: glycerophosphate phosphatidyltransferase
   CDPdiacylglycerol(plasmodium,C16:0,C18:1) + Glycerol3-phosphate => CMP + H+ + phosphatidylglycerophsophate(plasmodium)  (cytosol)
   Genes: PGPS

70. Phosphatidylglycerol phosphate phosphatase
   H2O + phosphatidylglycerophsophate(plasmodium) => phosphatidylglycerol(plasmodium) + Phosphate  (cytosol)

71. phosphatidic acid phosphatase (C16:0, C18:1)
   H2O + phosphatidicacid(plasmodium,C16:0,C18:1) => diacylglycerol(plasmodium,C16:0,C18:1) + Phosphate  (cytosol)
   Genes: PF3D7_0303200 or PAP2

72. Diacylglycerol Kinase (C16:0, C18:1)
   ATP + diacylglycerol(plasmodium,C16:0,C18:1) => ADP + H+ + phosphatidicacid(plasmodium,C16:0,C18:1)  (cytosol)
   Genes: PF3D7_1471400 or DGK1

73. 1,2-diacyl-sn-glycerol acylhydrolase (C16:0, C18:1)
   diacylglycerol(plasmodium,C16:0,C18:1) + H2O => 1-monoacylglycerol(16:0) + H+ + octadecenoate(n-C18:1)  (cytosol)
   Genes: PNPLA3 or PF3D7_1427100 or PF3D7_1126600

74. 1-acylglycerol-3-phosphate O-acyltransferase 1 (C18:0, C18:1)
   lysophosphatidicacid(plasmodium,C18:0) + Octadecenoyl-CoA(n-C18:1CoA) => CoenzymeA + phosphatidicacid(plasmodium,C18:0,C18:1)  (cytosol)
   Genes: LPAAT

75. phosphatidate cytidylyltransferase (C18:0,C18:1)
   CTP + H+ + phosphatidicacid(plasmodium,C18:0,C18:1) => CDPdiacylglycerol(plasmodium,C18:0,C18:1) + Diphosphate  (cytosol)
   Genes: CDS

76. Phosphatidylserine syntase (C18:0, C18:1)
   CDPdiacylglycerol(plasmodium,C18:0,C18:1) + L-Serine => CMP + H+ + phosphatidylserine(plasmodium,C18:0,C18:1)  (cytosol)
   Genes: PSS

77. phosphatidic acid phosphatase (C18:0, C18:1)
   H2O + phosphatidicacid(plasmodium,C18:0,C18:1) => diacylglycerol(plasmodium,C18:0,C18:1) + Phosphate  (cytosol)
   Genes: PF3D7_0303200 or PAP2

78. Diacylglycerol Kinase (C18:0, C18:1)
   ATP + diacylglycerol(plasmodium,C18:0,C18:1) => ADP + H+ + phosphatidicacid(plasmodium,C18:0,C18:1)  (cytosol)
   Genes: PF3D7_1471400 or DGK1

79. 1-acylglycerol-3-phosphate O-acyltransferase 1 (C18:1,C18:1)
   lysophosphatidicacid(plasmodium,C18:1) + Octadecenoyl-CoA(n-C18:1CoA) => CoenzymeA + phosphatidicacid(plasmodium,C18:1,C18:1)  (cytosol)
   Genes: LPAAT

80. phosphatidate cytidylyltransferase (C18:1,C18:1)
   CTP + H+ + phosphatidicacid(plasmodium,C18:1,C18:1) => CDPdiacylglycerol(plasmodium,C18:1,C18:1) + Diphosphate  (cytosol)
   Genes: CDS

81. Phosphatidylserine syntase (C18:1, C18:1)
   CDPdiacylglycerol(plasmodium,C18:1,C18:1) + L-Serine => CMP + H+ + phosphatidylserine(plasmodium,C18:1,C18:1)  (cytosol)
   Genes: PSS

82. Phosphatidylserine decarboxylase (C18:1, C18:1)
   H+ + phosphatidylserine(plasmodium,C18:1,C18:1) => CO2 + phosphatidylethanolamine(plasmodium,C18:1,C18:1)  (cytosol)
   Genes: PSD

83. phosphatidic acid phosphatase (C18:1,C18:1)
   H2O + phosphatidicacid(plasmodium,C18:1,C18:1) => diacylglycerol(plasmodium,C18:1,C18:1) + Phosphate  (cytosol)
   Genes: PF3D7_0303200 or PAP2

84. Diacylglycerol Kinase (C18:1,C18:1)
   ATP + diacylglycerol(plasmodium,C18:1,C18:1) => ADP + H+ + phosphatidicacid(plasmodium,C18:1,C18:1)  (cytosol)
   Genes: PF3D7_1471400 or DGK1

85. glycerol-3-phosphate acyltransferase (C18:1)
   Glycerol3-phosphate + Octadecenoyl-CoA(n-C18:1CoA) => lysophosphatidicacid(plasmodium,C18:1) + CoenzymeA  (cytosol)
   Genes: GAT or G3PAT

86. phosphatidate cytidylyltransferase (C18:0,C18:0)
   CTP + H+ + phosphatidicacid(plasmodium,C18:0,C18:0) => CDPdiacylglycerol(plasmodium,C18:0,C18:0) + Diphosphate  (cytosol)
   Genes: CDS

87. phosphatidic acid phosphatase (C18:0, C18:0)
   H2O + phosphatidicacid(plasmodium,C18:0,C18:0) => diacylglycerol(plasmodium,C18:0,C18:0) + Phosphate  (cytosol)
   Genes: PF3D7_0303200 or PAP2

88. Diacylglycerol Kinase (C18:0, C18:0)
   ATP + diacylglycerol(plasmodium,C18:0,C18:0) => ADP + H+ + phosphatidicacid(plasmodium,C18:0,C18:0)  (cytosol)
   Genes: PF3D7_1471400 or DGK1

89. stearoyl-CoA desaturase (n-C18:0CoA -> n-C18:1CoA), EC 1.14.19.1
   H+ + Nicotinamideadeninedinucleotidephosphate-reduced + O2 + Stearoyl-CoA(n-C18:0CoA) => 2 H2O + Nicotinamideadeninedinucleotidephosphate + Octadecenoyl-CoA(n-C18:1CoA)  (cytosol)
   Genes: SCD and PF3D7_1367500 and PF3D7_1232300

90. glycerol-3-phosphate acyltransferase (C18:0)
   Glycerol3-phosphate + Stearoyl-CoA(n-C18:0CoA) => lysophosphatidicacid(plasmodium,C18:0) + CoenzymeA  (cytosol)
   Genes: GAT or G3PAT

91. phosphatidate cytidylyltransferase (C16:0, C18:0)
   CTP + H+ + phosphatidicacid(plasmodium,C16:0,C18:0) => CDPdiacylglycerol(plasmodium,C16:0,C18:0) + Diphosphate  (cytosol)
   Genes: CDS

92. phosphatidic acid phosphatase (C16:0, C18:0)
   H2O + phosphatidicacid(plasmodium,C16:0,C18:0) => diacylglycerol(plasmodium,C16:0,C18:0) + Phosphate  (cytosol)
   Genes: PF3D7_0303200 or PAP2

93. Diacylglycerol Kinase (C16:0, C18:0)
   ATP + diacylglycerol(plasmodium,C16:0,C18:0) => ADP + H+ + phosphatidicacid(plasmodium,C16:0,C18:0)  (cytosol)
   Genes: PF3D7_1471400 or DGK1

94. phosphatidate cytidylyltransferase (C16:0, C16:0)
   CTP + H+ + phosphatidicacid(plasmodium,C16:0,C16:0) => CDPdiacylglycerol(plasmodium,C16:0,C16:0) + Diphosphate  (cytosol)
   Genes: CDS

95. phosphatidic acid phosphatase (C16:0, C16:0)
   H2O + phosphatidicacid(plasmodium,C16:0,C16:0) => diacylglycerol(plasmodium,C16:0,C16:0) + Phosphate  (cytosol)
   Genes: PF3D7_0303200 or PAP2

96. Diacylglycerol Kinase (C16:0, C16:0)
   ATP + diacylglycerol(plasmodium,C16:0,C16:0) => ADP + H+ + phosphatidicacid(plasmodium,C16:0,C16:0)  (cytosol)
   Genes: PF3D7_1471400 or DGK1

Genes: LPAAT, CDS, CEPT, CCT, CK, SCD, PF3D7_1367500, PF3D7_1232300, PF3D7_0109900, EK, ACS4, ACS5, PF3D7_1477900, ACS1a, ACS9, ACS8, ACS2, ACS6, ACS10, ACS12, ACS11, ACS3, ACS7, PF3D7_0605900, GAT, G3PAT, ECT, PMT, PF3D7_0303200, PAP2, PSD, PSS, PGPS, CLS, PF3D7_1471400, DGK1, PNPLA3, PF3D7_1427100, PF3D7_1126600